2,2'-dihydroxybiphenyl degradation in an organism or community that the file does not name
Subsystem of metaCycRxns (SysBioChalmers/RAVEN), a genome-scale metabolic model of an organism or community that the file does not name. It holds 10 reactions.

reaction | equation | compartment | EC | gene rule | PMID
RXN-13150: 2,2'-dihydroxybiphenyl-3-monooxygenase | 2,2'-Dihydroxybiphenyl + NADH + O2 + H+ -> 2,2',3-Trihydroxybiphenyl + NAD + H2O | several | 1.14.13.44 | - | 3214154, 8449871
R607-RXN: rxn03711 | 2,2',3-Trihydroxybiphenyl + O2 -> 2-Hydroxy-6-oxo-6-(2-hydroxyphenyl)-hexa-2,4-dienoate + H+ | several | - | - | -
R608-RXN | 2-Hydroxy-6-oxo-6-(2-hydroxyphenyl)-hexa-2,4-dienoate + H2O -> SALC + (2Z)-2-hydroxypenta-2,4-dienoate + H+ | several | 3.7.1.8 | - | -
RXN-13169: trihydroybiphenyl 3'-monooxygenase | 2,2',3-Trihydroxybiphenyl + NADH + O2 + H+ -> 2,2',3,3'-tetrahydroxybiphenyl + NAD + H2O | several | - | - | 8449871
RXN-13170: 2,2',3,3'-tetrahydroxybiphenyl dioxygenase | 2,2',3,3'-tetrahydroxybiphenyl + O2 -> (2Z,2E)-2-hydroxy-6-oxo-6-(2,3-dihydroxyphenyl)-hexa-2,4-dienoate + H+ | several | - | - | 8449871
RXN-13171 | (2Z,2E)-2-hydroxy-6-oxo-6-(2,3-dihydroxyphenyl)-hexa-2,4-dienoate + H2O -> 2,3-Dihydroxybenzoate + (2Z)-2-hydroxypenta-2,4-dienoate + H+ | several | 3.7.1.8 | - | 8449871
RXN-13172: 2,3-dihydroxybenzoate hydroxylase | 2,3-Dihydroxybenzoate + NADH + O2 + 2 H+ -> CO2 + NAD + Pyrogallol + H2O | several | - | - | 8449871
PYROGALLOL-12-OXYGENASE-RXN: 1,2,3-trihydroxybenzene:oxygen 1,2-oxidoreductase (decyclizing) | O2 + Pyrogallol -> (2Z,4E)-2-hydroxyhexa-2,4-dienedioate + 2 H+ | several | 1.13.11.35 | - | -
RXN-8529: RXN-13120 | (2Z,4E)-2-hydroxyhexa-2,4-dienedioate <-> (3E)-2-oxohex-3-enedioate | several | 5.3.2.6 | - | -
4.1.1.77-RXN: (2Z)-5-oxohex-2-enedioate carboxy-lyase (2-oxopent-4-enoate-forming) | (3E)-2-oxohex-3-enedioate + H+ -> CO2 + (2Z)-2-hydroxypenta-2,4-dienoate | several | 4.1.1.77 | - | -